One subsystem of AGORA2 Bacillus cereus VD142, a genome-scale metabolic model of Bacillus cereus VD142, version 2.01: 21 reactions and 31 genes.

- 2-Deoxy-5-hydroxymethylcytidine-5-diphosphate + ATP <=> 2-Deoxy-5-hydroxymethylcytidine-5-triphosphate + ADP in the cytosol. ATP:2-deoxy-5-hydroxymethylcytidine-5-diphosphate phosphotransferase, encoded by WP_000415879.1.
- cytosine + H2O + H+ => Ammonium + uracil in the cytosol. Cytosine Deaminase (EC 3.5.4.1), encoded by IC3_RS14830.
- phosphate + Uridine <=> alpha-D-Ribose 1-phosphate + uracil in the cytosol. Pyrimidine-Nucleoside Phosphorylase (Uracil) (EC 2.4.2.2, 2.4.2.3), encoded by IC3_RS12880 or WP_002088469.1 or WP_002086256.1 or IC3_RS05210.
- cytosine + alpha-D-Ribose 1-phosphate <=> Cytidine + phosphate in the cytosol. pyrimidine nucleoside phosphorylase cytosine (EC 2.4.2.2), encoded by WP_002088469.1 or IC3_RS05210 or WP_002086256.1 or IC3_RS12880.
- Cytidine + H2O + H+ => Ammonium + Uridine in the cytosol. Cytidine Deaminase (EC 3.5.4.5), encoded by (IC3_RS13940 or WP_002015184.1 or WP_000358532.1 or IC3_RS05215) or IC3_RS13360.
- dCTP + 2 H2O => dUMP + Ammonium + Diphosphate in the cytosol. dCTP aminohydrolase (dUMP-forming), encoded by WP_000358532.1 or WP_002015184.1 or IC3_RS13940 or IC3_RS05215.
- dUMP + H2O => Deoxyuridine + phosphate in the cytosol. 5-Nucleotidase (dUMP) (EC 3.1.3.5, 3.1.3.89), encoded by IC3_RS12955.
- (S)-dihydroorotate + NAD+ => H+ + NADH + Orotate in the cytosol. NAD dependent dihydoorotic acid dehydrogenase, encoded by 718224.3.3101_11.peg or 718224.3.3102_10.peg.
- 5,6-dihydrouracil + H2O => N-carbamoyl-beta-alaninate + H+ in the cytosol. Dihydropyrimidinase (5, 6-Dihydrouracil) (EC 3.5.2.2), encoded by IC3_RS06675 or IC3_RS24935 or IC3_RS08355 or IC3_RS19570 or IC3_RS09320.
- dUTP + H2O => dUMP + H+ + Diphosphate in the cytosol. DUTP Diphosphatase (EC 3.6.1.-, 3.6.1.23, 3.6.1.9), encoded by WP_033708599.1 or IC3_RS28665 or WP_002086752.1 or IC3_RS25230 or WP_002091686.1 or WP_002085252.1 or IC3_RS19475 or IC3_RS03010.
- 5-Methylcytosine + H2O + H+ => Ammonium + Thymine in the cytosol. 5-Methylcytosine aminohydrolase (EC 3.5.4.1), encoded by IC3_RS14830.
- H+ + NADH + Thymine => 5,6-dihydrothymine + NAD+ in the cytosol. 5, 6-Dihydrothymine:NAD+ Oxidoreductase (EC 1.3.1.1), encoded by IC3_RS17920 or WP_002084896.1.
- 5,6-dihydrothymine + H2O => 3-Ureidoisobutyrate + H+ in the cytosol. Dihydropyrimidinase (Dihydrothymine) (EC 3.5.2.2), encoded by IC3_RS09320 or IC3_RS19570 or IC3_RS24935 or IC3_RS06675 or IC3_RS08355.
- H2O + UMP => phosphate + Uridine in the cytosol. 5-Nucleotidase (UMP) (EC 3.1.3.5), encoded by IC3_RS12955.
- CMP + H2O => Cytidine + phosphate in the cytosol. 5-Nucleotidase (CMP) (EC 3.1.3.5, 3.1.3.91), encoded by IC3_RS12955.
- dTMP + H2O => phosphate + Thymidine in the cytosol. 5-Nucleotidase (dTMP) (EC 3.1.3.35, 3.1.3.5, 3.1.3.89), encoded by IC3_RS12955.
- 5,6-dihydrouracil + NAD+ => H+ + NADH + uracil in the cytosol. 5, 6-Dihydrouracil:NAD+ Oxidoreductase (EC 1.3.1.1), encoded by WP_002084896.1 or IC3_RS17920.
- dCMP + H2O + H+ => dUMP + Ammonium in the cytosol. dCMP deaminase irreversible, encoded by IC3_RS14065.
- Deoxycytidine + H2O + H+ => Deoxyuridine + Ammonium in the cytosol. Deoxycytidine Deaminase (EC 3.5.4.5), encoded by (IC3_RS13940 or WP_000358532.1 or WP_002015184.1 or IC3_RS05215) or IC3_RS13360.
- dCMP + H2O => Deoxycytidine + phosphate in the cytosol. 5-Nucleotidase (dCMP) (EC 3.1.3.5, 3.1.3.89), encoded by IC3_RS12955.
- ATP + Deoxycytidine => ADP + dCMP + H+ in the cytosol. ATP:Deoxycitidine 5-Phosphotransferase (EC 2.7.1.74), encoded by WP_002009620.1.

Genes: WP_000415879.1, IC3_RS14830, IC3_RS13940, WP_002015184.1, WP_000358532.1, IC3_RS05215, IC3_RS13360, IC3_RS14065, 718224.3.3101_11.peg, 718224.3.3102_10.peg, IC3_RS06675, IC3_RS24935, IC3_RS08355, IC3_RS19570, IC3_RS09320, WP_033708599.1, IC3_RS28665, WP_002086752.1, IC3_RS25230, WP_002091686.1, WP_002085252.1, IC3_RS19475, IC3_RS03010, IC3_RS12955, WP_002088469.1, IC3_RS05210, WP_002086256.1, IC3_RS12880, WP_002084896.1, IC3_RS17920, WP_002009620.1

Subsystem: Pyrimidine catabolism